Pathway: Metabolic pathways - Methyloprofundus sp. INp10_methR40d (part 6 of 6)
KEGG pathway mein01100
Organism: Methyloprofundus sp. INp10_methR40d (Prokaryotes > Bacteria > other Gammaproteobacteria > Methyloprofundus)
Genes are placed on KEGG's reference pathway by orthology. The organism may not use every step.

Further reactions
* Carboxynorspermidine <=> Norspermidine. Carboxynorspermidine <=> Norspermidine + CO2 (R09082, EC 4.1.1.96). Catalysed by carboxynorspermidine decarboxylase: methR_P2531.
* meso-2,6-Diaminoheptanedioate <=> UDP-N-acetylmuramoyl-L-alanyl-gamma-D-glutamyl-meso-2,6-diaminopimelate. ATP + UDP-N-acetylmuramoyl-L-alanyl-D-glutamate + meso-2,6-Diaminoheptanedioate <=> ADP + Orthophosphate + UDP-N-acetylmuramoyl-L-alanyl-gamma-D-glutamyl-meso-2,6-diaminopimelate (R02788, EC 6.3.2.13). Catalysed by UDP-N-acetylmuramoyl-L-alanyl-D-glutamate--2,6-diaminopimelate ligase: methR_P3145.
* UDP-N-acetylmuramoyl-L-alanyl-gamma-D-glutamyl-meso-2,6-diaminopimelate <=> UDP-N-acetylmuramoyl-L-alanyl-D-glutamyl-6-carboxy-L-lysyl-D-alanyl-D-alanine. ATP + UDP-N-acetylmuramoyl-L-alanyl-gamma-D-glutamyl-meso-2,6-diaminopimelate + D-Alanyl-D-alanine <=> ADP + Orthophosphate + UDP-N-acetylmuramoyl-L-alanyl-D-glutamyl-6-carboxy-L-lysyl-D-alanyl-D-alanine (R04617, EC 6.3.2.10). Catalysed by UDP-N-acetylmuramoyl-tripeptide--D-alanyl-D-alanine ligase: methR_P3144.
* UDP-N-acetylmuramoyl-L-alanyl-D-glutamyl-6-carboxy-L-lysyl-D-alanyl-D-alanine <=> Undecaprenyl-diphospho-N-acetylmuramoyl-L-alanyl-D-glutamyl-meso-2,6-diaminopimeloyl-D-alanyl-D-alanine. UDP-N-acetylmuramoyl-L-alanyl-D-glutamyl-6-carboxy-L-lysyl-D-alanyl-D-alanine + di-trans,poly-cis-Undecaprenyl phosphate <=> UMP + Undecaprenyl-diphospho-N-acetylmuramoyl-L-alanyl-D-glutamyl-meso-2,6-diaminopimeloyl-D-alanyl-D-alanine (R05630, EC 2.7.8.13). Catalysed by phospho-N-acetylmuramoyl-pentapeptide-transferase: methR_P3143.
* Undecaprenyl-diphospho-N-acetylmuramoyl-L-alanyl-D-glutamyl-meso-2,6-diaminopimeloyl-D-alanyl-D-alanine <=> Undecaprenyl-diphospho-N-acetylmuramoyl-(N-acetylglucosamine)-L-alanyl-D-glutamyl-meso-2,6-diaminopimeloyl-D-alanyl-D-alanine. Undecaprenyl-diphospho-N-acetylmuramoyl-L-alanyl-D-glutamyl-meso-2,6-diaminopimeloyl-D-alanyl-D-alanine + UDP-N-acetyl-alpha-D-glucosamine <=> Undecaprenyl-diphospho-N-acetylmuramoyl-(N-acetylglucosamine)-L-alanyl-D-glutamyl-meso-2,6-diaminopimeloyl-D-alanyl-D-alanine + UDP (R05032, EC 2.4.1.227). Catalysed by UDP-N-acetylglucosamine--N-acetylmuramyl-(pentapeptide) pyrophosphoryl-undecaprenol N-acetylglucosamine transferase: methR_P3140.
* UDP-glucose <=> D-Glucose 1-phosphate. UDP-glucose + H2O <=> UMP + D-Glucose 1-phosphate (R00287, EC 3.6.1.9). Catalysed by nucleoside triphosphate diphosphatase: methR_P2539.
* UDP-glucose <=> Cellulose. UDP-glucose + Cellulose <=> UDP + Cellulose (R02889, EC 2.4.1.12). Catalysed by cellulose synthase (UDP-forming): methR_P0063.
* O-Succinyl-L-homoserine <=> L-Homocysteine. O-Succinyl-L-homoserine + Hydrogen sulfide <=> L-Homocysteine + Succinate (R01288, EC 2.5.1.-). Catalysed by O-succinylhomoserine sulfhydrylase: methR_P1447.
* Nicotinate D-ribonucleotide <=> Deamino-NAD+. Deamino-NAD+ + H2O <=> AMP + Nicotinate D-ribonucleotide (R03004, EC 3.6.1.9). Catalysed by nucleoside triphosphate diphosphatase: methR_P2539.
* Nicotinate D-ribonucleotide <=> Nicotinate D-ribonucleoside. Nicotinate D-ribonucleotide + H2O <=> Nicotinate D-ribonucleoside + Orthophosphate (R03346, EC 3.1.3.5). Catalysed by 5'-nucleotidase: methR_P2311; 5'/3'-nucleotidase: methR_P0643.
* NAD+ <=> NADP+. ATP + NAD+ <=> ADP + NADP+ (R00104, EC 2.7.1.23). Catalysed by NAD+ kinase: methR_P2520.
* NAD+ <=> NADP+. NADPH + NAD+ + H+ <=> NADP+ + NADH + H+ (R13176, EC 7.1.1.1). Catalysed by proton-translocating NAD(P)+ transhydrogenase subunit alpha: methR_P2322; proton-translocating NAD(P)+ transhydrogenase subunit beta: methR_P2321.
* dGDP <=> dGTP. dGTP + Pyruvate <=> dGDP + Phosphoenolpyruvate (R01858, EC 2.7.1.40). Catalysed by pyruvate kinase: methR_P0731.
* dGDP <=> dGMP. ATP + dGMP <=> ADP + dGDP (R02090, EC 2.7.4.8). Catalysed by guanylate kinase: methR_P3551.
* Links Enzyme N6-(lipoyl)lysine + 4-Methyl-2-oxopentanoate and [Dihydrolipoyllysine-residue (2-methylpropanoyl)transferase] S-(3-methylbutanoyl)dihydrolipoyllysine. 4-Methyl-2-oxopentanoate + Enzyme N6-(lipoyl)lysine <=> [Dihydrolipoyllysine-residue (2-methylpropanoyl)transferase] S-(3-methylbutanoyl)dihydrolipoyllysine + CO2 (R01702, EC 1.2.4.4). Catalysed by 2-oxoisovalerate dehydrogenase E1 component: methR_P2260.
* L-Alanine <=> Pyruvate. L-Alanine + NAD+ + H2O <=> Pyruvate + Ammonia + NADH + H+ (R00396, EC 1.4.1.1). Catalysed by alanine dehydrogenase: methR_P0109.
* L-Alanine <=> D-Alanine (R00401, EC 5.1.1.1). Catalysed by alanine racemase: methR_P3184.
* Formylmethanofuran <=> Formate. Formylmethanofuran + H2O <=> Formate + Methanofuran (R08060, EC 1.2.7.12). Catalysed by formylmethanofuran dehydrogenase subunit A: methR_P2637; formylmethanofuran dehydrogenase subunit B: methR_P2638; formylmethanofuran dehydrogenase subunit C: methR_P2635.
* Formate <=> CO2. Formate + NAD+ <=> H+ + CO2 + NADH (R00519, EC 1.17.1.9). Catalysed by formate dehydrogenase major subunit: methR_P2309; formate dehydrogenase beta subunit: methR_P2307.
* 5,10-Methenyltetrahydromethanopterin <=> 5,10-Methylenetetrahydromethanopterin. 5,10-Methylenetetrahydromethanopterin + NADP+ <=> 5,10-Methenyltetrahydromethanopterin + NADPH (R08059, EC 1.5.1.-). Catalysed by methylenetetrahydrofolate/methylenetetrahydromethanopterin dehydrogenase (NADP+): methR_P0717; methylene-tetrahydromethanopterin dehydrogenase: methR_P2534, methR_P2535.
* Links Coenzyme M + 5-Methyl-H4SPT and 2-(Methylthio)ethanesulfonate + Tetrahydrosarcinapterin. 5-Methyl-H4SPT + Coenzyme M + 2 Sodium cation(side 1) <=> Tetrahydrosarcinapterin + 2-(Methylthio)ethanesulfonate + 2 Sodium cation(side 2) (R12291, EC 7.2.1.4). Catalysed by tetrahydromethanopterin S-methyltransferase subunit A: methR_P3792.
* D-Arginine <=> 5-Guanidino-2-oxopentanoate. D-Arginine + 2-Oxo acid <=> 5-Guanidino-2-oxopentanoate + D-Amino acid (R02924, EC 2.6.1.21). Catalysed by D-alanine transaminase: methR_P2897.
* Indole <=> L-Tryptophan. L-Serine + Indole <=> L-Tryptophan + H2O (R00674, EC 4.2.1.20). Catalysed by tryptophan synthase alpha chain: methR_P1441; tryptophan synthase beta chain: methR_P1442.
* O-Phospho-L-serine <=> L-Cysteine. O-Phospho-L-serine + Hydrogen sulfide <=> L-Cysteine + Orthophosphate (R07274, EC 2.5.1.47). Catalysed by cysteine synthase: methR_P1490.
* Thymine <=> Thymidine. Thymidine + Orthophosphate <=> Thymine + 2-Deoxy-D-ribose 1-phosphate (R01570, EC 2.4.2.2, 2.4.2.4). Catalysed by thymidine phosphorylase: methR_P2144; purine/pyrimidine-nucleoside phosphorylase: methR_P2538.
* dTTP <=> dTMP. dTTP + H2O <=> dTMP + Diphosphate (R11323, EC 3.6.1.9, 3.6.1.-). Catalysed by nucleoside triphosphate diphosphatase: methR_P2539; nucleoside triphosphate pyrophosphatase: methR_P1663.
* Thymidine <=> dTMP. dTMP + H2O <=> Thymidine + Orthophosphate (R01569, EC 3.1.3.5, 3.1.3.89). Catalysed by 5'-nucleotidase: methR_P2311; 5'/3'-nucleotidase: methR_P0643; 5'-deoxynucleotidase: methR_P3713.
* 7,8-Diaminononanoate <=> 8-Amino-7-(carboxyamino)nonanoate. 7,8-Diaminononanoate + CO2 <=> 8-Amino-7-(carboxyamino)nonanoate (R12933, EC 6.3.3.3). Catalysed by dethiobiotin synthetase: methR_P0668.
* 3-Hydroxypimeloyl-CoA <=> 3-Oxopimeloyl-CoA. 3-Hydroxypimeloyl-CoA + NAD+ <=> 3-Oxopimeloyl-CoA + NADH + H+ (R05305, EC 1.1.1.35). Catalysed by 3-hydroxyacyl-CoA dehydrogenase: methR_P0208.
* 3-Oxopimeloyl-CoA <=> Glutaryl-CoA. 3-Oxopimeloyl-CoA + CoA <=> Glutaryl-CoA + Acetyl-CoA (R05586, EC 2.3.1.16). Catalysed by acetyl-CoA acyltransferase: methR_P0207.
* Biotin <=> Biotinyl-5'-AMP. ATP + Biotin <=> Diphosphate + Biotinyl-5'-AMP (R01074, EC 6.3.4.15). Catalysed by BirA family transcriptional regulator, biotin operon repressor / biotin---[acetyl-CoA-carboxylase] ligase: methR_P1979.
* Biotinyl-5'-AMP <=> Holo-[carboxylase]. Biotinyl-5'-AMP + Apo-[carboxylase] <=> AMP + Holo-[carboxylase] (R05145, EC 6.3.4.15). Catalysed by BirA family transcriptional regulator, biotin operon repressor / biotin---[acetyl-CoA-carboxylase] ligase: methR_P1979.
* HCO3- <=> CO2. HCO3- + H+ <=> CO2 + H2O (R10092, EC 4.2.1.1). Catalysed by carbonic anhydrase: methR_P1147, methR_P1369, methR_P2530, methR_P2683, methR_P3708.
* Maltose <=> D-Glucose. Amylose + n D-Glucose <=> n Maltose (R05196, EC 2.4.1.25). Catalysed by 4-alpha-glucanotransferase: methR_P2173.
* S-Adenosyl-L-homocysteine <=> S-Inosyl-L-homocysteine. S-Adenosyl-L-homocysteine + H2O <=> S-Inosyl-L-homocysteine + Ammonia (R00193, EC 3.5.4.28). Catalysed by 5-methylthioadenosine/S-adenosylhomocysteine deaminase: methR_P2671.
* 7,8-Dihydrobiopterin <=> Biopterin. 7,8-Dihydrobiopterin + NADP+ <=> Biopterin + NADPH + H+ (R12644, EC 1.5.1.33). Catalysed by pteridine reductase: methR_P3361.
* Tetrahydrobiopterin <=> Biopterin. Tetrahydrobiopterin + 2 NADP+ <=> Biopterin + 2 NADPH + 2 H+ (R01812, EC 1.5.1.33). Catalysed by pteridine reductase: methR_P3361.
* 4a-Hydroxytetrahydrobiopterin <=> Dihydrobiopterin. 4a-Hydroxytetrahydrobiopterin <=> Dihydrobiopterin + H2O (R04734, EC 4.2.1.96). Catalysed by 4a-hydroxytetrahydrobiopterin dehydratase: methR_P2639.
* Tetrahydrobiopterin <=> 7,8-Dihydrobiopterin. Tetrahydrobiopterin + NADP+ <=> 7,8-Dihydrobiopterin + NADPH + H+ (R11765, EC 1.5.1.3, 1.5.1.33). Catalysed by dihydrofolate reductase: methR_P3643; pteridine reductase: methR_P3361.
* O-Acetyl-L-serine <=> S-Sulfo-L-cysteine. O-Acetyl-L-serine + Thiosulfate <=> S-Sulfo-L-cysteine + Acetate (R03132, EC 2.5.1.144). Catalysed by S-sulfo-L-cysteine synthase (O-acetyl-L-serine-dependent): methR_P2172.
* Reduced FMN <=> Dimethylbenzimidazole. Reduced FMN + Oxygen <=> Dimethylbenzimidazole + D-Erythrose 4-phosphate + H2O (R09083, EC 1.13.11.79). Catalysed by 5,6-dimethylbenzimidazole synthase: methR_P1912.
* Reduced FMN <=> Prenylated FMNH2. Dimethylallyl phosphate + Reduced FMN <=> Prenylated FMNH2 + Orthophosphate (R11225, EC 2.5.1.129). Catalysed by flavin prenyltransferase: methR_P3228.
* 5,6,7,8-Tetrahydromethanopterin + Formaldehyde <=> 5,10-Methylenetetrahydromethanopterin. 5,6,7,8-Tetrahydromethanopterin + Formaldehyde <=> 5,10-Methylenetetrahydromethanopterin + H2O (R08058, EC 4.2.1.147). Catalysed by 5,6,7,8-tetrahydromethanopterin hydro-lyase: methR_P2096, methR_P2098.
* Molybdoenzyme molybdenum cofactor <=> Guanylyl molybdenum cofactor. Molybdoenzyme molybdenum cofactor + GTP <=> Guanylyl molybdenum cofactor + Diphosphate (R11581, EC 2.7.7.77). Catalysed by molybdenum cofactor guanylyltransferase: methR_P3301.
* 5-Oxoproline <=> L-Glutamate. ATP + 5-Oxoproline + 2 H2O <=> ADP + Orthophosphate + L-Glutamate (R00251, EC 3.5.2.9). Catalysed by 5-oxoprolinase (ATP-hydrolysing): methR_P3213.
* Propanoate <=> Propanoyl-CoA. ATP + Propanoate + CoA <=> AMP + Diphosphate + Propanoyl-CoA (R00925, EC 6.2.1.1). Catalysed by acetyl-CoA synthetase: methR_P2075.
* Propanoate <=> Propanoyl phosphate. ATP + Propanoate <=> ADP + Propanoyl phosphate (R01353, EC 2.7.2.1). Catalysed by acetate kinase: methR_P1964.
* myo-Inositol 4-phosphate <=> myo-Inositol. myo-Inositol 4-phosphate + H2O <=> myo-Inositol + Orthophosphate (R01186, EC 3.1.3.25). Catalysed by myo-inositol-1(or 4)-monophosphatase: methR_P0728, methR_P2967.
* Glycerone <=> Glycerone phosphate. Phosphoenolpyruvate + Glycerone <=> Pyruvate + Glycerone phosphate (R01012, EC 2.7.1.121). Catalysed by phosphoenolpyruvate---glycerone phosphotransferase subunit DhaK: methR_P0814; phosphoenolpyruvate---glycerone phosphotransferase subunit DhaL: methR_P0946.
* Carboxyspermidine <=> Spermidine. Carboxyspermidine <=> Spermidine + CO2 (R09081, EC 4.1.1.96). Catalysed by carboxynorspermidine decarboxylase: methR_P2531.
* Creatinine <=> N-Methylhydantoin. Creatinine + H2O <=> N-Methylhydantoin + Ammonia (R02922, EC 3.5.4.21). Catalysed by cytosine/creatinine deaminase: methR_P2733.
* sn-Glycerol 3-phosphate <=> Glycerone phosphate. sn-Glycerol 3-phosphate + NAD+ <=> Glycerone phosphate + NADH + H+ (R00842, EC 1.1.1.94). Catalysed by glycerol-3-phosphate dehydrogenase (NAD(P)+): methR_P3408.
* sn-Glycerol 3-phosphate <=> Glycerone phosphate. sn-Glycerol 3-phosphate + NADP+ <=> Glycerone phosphate + NADPH + H+ (R00844, EC 1.1.1.94). Catalysed by glycerol-3-phosphate dehydrogenase (NAD(P)+): methR_P3408.
* sn-Glycerol 3-phosphate <=> 1-Acyl-sn-glycerol 3-phosphate. Acyl phosphate + sn-Glycerol 3-phosphate <=> 1-Acyl-sn-glycerol 3-phosphate + Orthophosphate (R12241, EC 2.3.1.275). Catalysed by acyl phosphate:glycerol-3-phosphate acyltransferase: methR_P3358.
* 1,2-Diacyl-sn-glycerol <=> Phosphatidate. ATP + 1,2-Diacyl-sn-glycerol <=> ADP + Phosphatidate (R02240, EC 2.7.1.107). Catalysed by diacylglycerol kinase (ATP): methR_P2089.
* 1-Aminocyclopropane-1-carboxylate <=> 2-Oxobutanoate. 1-Aminocyclopropane-1-carboxylate + H2O <=> 2-Oxobutanoate + Ammonia (R00997, EC 3.5.99.7). Catalysed by 1-aminocyclopropane-1-carboxylate deaminase: methR_P0828.
* CDP-diacylglycerol <=> Phosphatidylglycerophosphate. CDP-diacylglycerol + sn-Glycerol 3-phosphate <=> CMP + Phosphatidylglycerophosphate (R01801, EC 2.7.8.5). Catalysed by CDP-diacylglycerol---glycerol-3-phosphate 3-phosphatidyltransferase: methR_P2240.
* Phosphatidylglycerophosphate <=> Phosphatidylglycerol. Phosphatidylglycerophosphate + H2O <=> Phosphatidylglycerol + Orthophosphate (R02029, EC 3.1.3.27). Catalysed by phosphatidylglycerophosphatase A: methR_P0648.
* D-Glucose 6-phosphate <=> D-Glucose. ATP + D-Glucose <=> ADP + D-Glucose 6-phosphate (R00299, EC 2.7.1.2). Catalysed by glucokinase: methR_P2111.
* D-Glucose 6-phosphate <=> D-Fructose 6-phosphate (R00771, EC 5.3.1.9). Catalysed by glucose-6-phosphate isomerase: methR_P0228.
* D-Ornithine <=> 5-Amino-2-oxopentanoic acid. D-Ornithine + 2-Oxo acid <=> 5-Amino-2-oxopentanoic acid + D-Amino acid (R02459, EC 2.6.1.21). Catalysed by D-alanine transaminase: methR_P2897.
* Glutathione <=> Cys-Gly. Glutathione + H2O <=> Cys-Gly + L-Glutamate (R00494, EC 3.4.19.13). Catalysed by gamma-glutamyltranspeptidase / glutathione hydrolase: methR_P3398.
* Cys-Gly <=> Glycine + L-Cysteine. Cys-Gly + H2O <=> L-Cysteine + Glycine (R00899, EC 3.4.11.1, 3.4.11.2). Catalysed by leucyl aminopeptidase: methR_P2438; aminopeptidase N: methR_P3432.
* Glutathione <=> (5-L-Glutamyl)-L-amino acid. Glutathione + L-Amino acid <=> Cys-Gly + (5-L-Glutamyl)-L-amino acid (R01262, EC 2.3.2.2). Catalysed by gamma-glutamyltranspeptidase / glutathione hydrolase: methR_P3398.
* Glutathione <=> R-S-Glutathione. RX + Glutathione <=> Halide + R-S-Glutathione (R03522, EC 2.5.1.18). Catalysed by glutathione S-transferase: methR_P0845, methR_P2697.
* R-S-Glutathione <=> R-S-Cysteinylglycine. R-S-Glutathione + H2O <=> R-S-Cysteinylglycine + L-Glutamate (R03916, EC 2.3.2.2). Catalysed by gamma-glutamyltranspeptidase / glutathione hydrolase: methR_P3398.
* R-S-Cysteinylglycine <=> S-Substituted L-cysteine. R-S-Cysteinylglycine + H2O <=> S-Substituted L-cysteine + Glycine (R04951, EC 3.4.11.1, 3.4.11.2). Catalysed by leucyl aminopeptidase: methR_P2438; aminopeptidase N: methR_P3432.
* Glutathione disulfide <=> Glutathione. 2 Glutathione + ROOH <=> Glutathione disulfide + H2O + ROH (R12578, EC 1.11.1.27). Catalysed by glutaredoxin/glutathione-dependent peroxiredoxin: methR_P0538.
* Peptide <=> L-Proline. Peptide + H2O <=> L-Proline + Peptide (R00135, EC 3.4.11.5). Catalysed by proline iminopeptidase: methR_P3227.
* 4-Hydroxy-2-oxoglutarate <=> Glyoxylate. 4-Hydroxy-2-oxoglutarate <=> Pyruvate + Glyoxylate (R00470, EC 4.1.3.42). Catalysed by 2-dehydro-3-deoxyphosphogluconate aldolase / (4S)-4-hydroxy-2-oxoglutarate aldolase: methR_P2904.
* L-Asparagine <=> L-Aspartate. L-Asparagine + H2O <=> L-Aspartate + Ammonia (R00485, EC 3.5.1.1). Catalysed by L-asparaginase: methR_P3389.
* L-Asparagine <=> L-Aspartate. ATP + L-Aspartate + L-Glutamine + H2O <=> AMP + Diphosphate + L-Asparagine + L-Glutamate (R00578, EC 6.3.5.4). Catalysed by asparagine synthase (glutamine-hydrolysing): methR_P2609, methR_P2616.
* ITP <=> IMP. ITP + H2O <=> IMP + Diphosphate (R00720, EC 3.6.1.66). Catalysed by XTP/dITP diphosphohydrolase: methR_P2948; nucleoside triphosphate diphosphatase: methR_P2539.
* ITP <=> IDP. ATP + IDP <=> ADP + ITP (R00722, EC 2.7.4.6). Catalysed by nucleoside-diphosphate kinase: methR_P3205.
* ADP-ribose <=> D-Ribose 5-phosphate. ADP-ribose + H2O <=> AMP + D-Ribose 5-phosphate (R01054, EC 3.6.1.13, 3.6.1.-). Catalysed by ADP-ribose diphosphatase: methR_P3325; ADP compounds hydrolase: methR_P3765.
* O-Acetyl-L-homoserine <=> L-Homocysteine. O-Acetyl-L-homoserine + Hydrogen sulfide <=> L-Homocysteine + Acetate (R01287, EC 2.5.1.49). Catalysed by O-acetylhomoserine (thiol)-lyase: methR_P3654.
* Acyl-[acyl-carrier protein] <=> trans-2,3-Dehydroacyl-[acyl-carrier protein]. Acyl-[acyl-carrier protein] + NADP+ <=> trans-2,3-Dehydroacyl-[acyl-carrier protein] + NADPH + H+ (R01404, EC 1.3.1.10). Catalysed by enoyl-[acyl-carrier protein] reductase I: methR_P0824.
* 5-Methylcytosine <=> Thymine. 5-Methylcytosine + H2O <=> Thymine + Ammonia (R01411, EC 3.5.4.1). Catalysed by cytosine/creatinine deaminase: methR_P2733.
* D-Xylose <=> D-Xylonolactone. D-Xylose + NAD+ <=> D-Xylonolactone + NADH + H+ (R01429, EC 1.1.1.121, 1.1.1.175). Catalysed by D-xylose 1-dehydrogenase (NADP+, D-xylono-1,5-lactone-forming): methR_P0793.
* D-Xylose <=> D-Xylonolactone. D-Xylose + NADP+ <=> D-Xylonolactone + NADPH + H+ (R01430, EC 1.1.1.179). Catalysed by D-xylose 1-dehydrogenase (NADP+, D-xylono-1,5-lactone-forming): methR_P0793.
* D-Xylose <=> D-Xylulose (R01432, EC 5.3.1.5). Catalysed by xylose isomerase: methR_P0687.
* Cob(I)alamin <=> Cobamide coenzyme. ATP + Cob(I)alamin <=> Triphosphate + Cobamide coenzyme (R01492, EC 2.5.1.17). Catalysed by cob(I)alamin adenosyltransferase: methR_P3226.
* Deoxycytidine <=> dCMP. dCMP + H2O <=> Deoxycytidine + Orthophosphate (R01664, EC 3.1.3.5, 3.1.3.89). Catalysed by 5'-nucleotidase: methR_P2311; 5'/3'-nucleotidase: methR_P0643; 5'-deoxynucleotidase: methR_P3713.
* (R)-S-Lactoylglutathione <=> (R)-Lactate. (R)-S-Lactoylglutathione + H2O <=> Glutathione + (R)-Lactate (R01736, EC 3.1.2.6). Catalysed by hydroxyacylglutathione hydrolase: methR_P0414.
* O-Acetyl-L-homoserine <=> L-Homoserine. Acetyl-CoA + L-Homoserine <=> CoA + O-Acetyl-L-homoserine (R01776, EC 2.3.1.31). Catalysed by homoserine O-succinyltransferase/O-acetyltransferase: methR_P0447.
* O-Acetyl-L-homoserine <=> L-Homocysteine. O-Acetyl-L-homoserine + Thiosulfate + Thioredoxin + H+ <=> L-Homocysteine + Sulfite + Thioredoxin disulfide + Acetate (R02026). Catalysed by O-acetylhomoserine (thiol)-lyase: methR_P3654.
* Nicotinamide-beta-riboside <=> Nicotinamide D-ribonucleotide. Nicotinamide D-ribonucleotide + H2O <=> Nicotinamide-beta-riboside + Orthophosphate (R02323, EC 3.1.3.5). Catalysed by 5'-nucleotidase: methR_P2311; 5'/3'-nucleotidase: methR_P0643.
* Nicotinamide D-ribonucleotide <=> NAD+. NAD+ + H2O <=> AMP + Nicotinamide D-ribonucleotide (R00103, EC 3.6.1.9). Catalysed by nucleoside triphosphate diphosphatase: methR_P2539.
* Nicotinamide D-ribonucleotide <=> NAD+. ATP + Nicotinamide D-ribonucleotide <=> Diphosphate + NAD+ (R00137, EC 2.7.7.18). Catalysed by nicotinate-nucleotide adenylyltransferase: methR_P1419.
* Nicotinamide D-ribonucleotide <=> Nicotinate D-ribonucleotide. Nicotinamide D-ribonucleotide + H2O <=> Nicotinate D-ribonucleotide + Ammonia (R02322, EC 3.5.1.42). Catalysed by nicotinamide-nucleotide amidase: methR_P1445.
* Deoxyuridine <=> dUMP. dUMP + H2O <=> Deoxyuridine + Orthophosphate (R02102, EC 3.1.3.5, 3.1.3.89). Catalysed by 5'-nucleotidase: methR_P2311; 5'/3'-nucleotidase: methR_P0643; 5'-deoxynucleotidase: methR_P3713.
* Deoxyuridine <=> Uracil. Deoxyuridine + Orthophosphate <=> Uracil + 2-Deoxy-D-ribose 1-phosphate (R02484, EC 2.4.2.4). Catalysed by thymidine phosphorylase: methR_P2144.
* (R)-S-Lactoylglutathione <=> Methylglyoxal. (R)-S-Lactoylglutathione <=> Glutathione + Methylglyoxal (R02530, EC 4.4.1.5). Catalysed by lactoylglutathione lyase: methR_P2250.
* beta-D-Fructose 6-phosphate <=> alpha-D-Glucose 6-phosphate. alpha-D-Glucose 6-phosphate <=> beta-D-Fructose 6-phosphate (R02740, EC 5.3.1.9). Catalysed by glucose-6-phosphate isomerase: methR_P0228.
* 3-Oxoacyl-[acyl-carrier protein] <=> (3R)-3-Hydroxyacyl-[acyl-carrier protein]. (3R)-3-Hydroxyacyl-[acyl-carrier protein] + NADP+ <=> 3-Oxoacyl-[acyl-carrier protein] + NADPH + H+ (R02767, EC 1.1.1.100). Catalysed by 3-oxoacyl-[acyl-carrier protein] reductase: methR_P1604, methR_P2508.
* (3R)-3-Hydroxyacyl-[acyl-carrier protein] <=> trans-2,3-Dehydroacyl-[acyl-carrier protein]. (3R)-3-Hydroxyacyl-[acyl-carrier protein] <=> trans-2,3-Dehydroacyl-[acyl-carrier protein] + H2O (R10208, EC 4.2.1.59). Catalysed by 3-hydroxyacyl-[acyl-carrier protein] dehydratase / trans-2-decenoyl-[acyl-carrier protein] isomerase: methR_P2554; 3-hydroxyacyl-[acyl-carrier-protein] dehydratase: methR_P2544.
* UDP-N-acetylmuramoyl-L-alanine <=> UDP-N-acetylmuramoyl-L-alanyl-D-glutamate. ATP + UDP-N-acetylmuramoyl-L-alanine + D-Glutamate <=> ADP + Orthophosphate + UDP-N-acetylmuramoyl-L-alanyl-D-glutamate (R02783, EC 6.3.2.9). Catalysed by UDP-N-acetylmuramoylalanine--D-glutamate ligase: methR_P3142.
* UDP-N-acetylmuramoyl-L-alanyl-gamma-D-glutamyl-L-lysine <=> UDPMurNAc(oyl-L-Ala-D-gamma-Glu-L-Lys-D-Ala-D-Ala). ATP + UDP-N-acetylmuramoyl-L-alanyl-gamma-D-glutamyl-L-lysine + D-Alanyl-D-alanine <=> ADP + Orthophosphate + UDPMurNAc(oyl-L-Ala-D-gamma-Glu-L-Lys-D-Ala-D-Ala) (R04573, EC 6.3.2.10). Catalysed by UDP-N-acetylmuramoyl-tripeptide--D-alanyl-D-alanine ligase: methR_P3144.
* UDPMurNAc(oyl-L-Ala-D-gamma-Glu-L-Lys-D-Ala-D-Ala) <=> MurAc(oyl-L-Ala-D-gamma-Glu-L-Lys-D-Ala-D-Ala)-diphospho-undecaprenol. UDPMurNAc(oyl-L-Ala-D-gamma-Glu-L-Lys-D-Ala-D-Ala) + di-trans,poly-cis-Undecaprenyl phosphate <=> UMP + MurAc(oyl-L-Ala-D-gamma-Glu-L-Lys-D-Ala-D-Ala)-diphospho-undecaprenol (R05629, EC 2.7.8.13). Catalysed by phospho-N-acetylmuramoyl-pentapeptide-transferase: methR_P3143.
* MurAc(oyl-L-Ala-D-gamma-Glu-L-Lys-D-Ala-D-Ala)-diphospho-undecaprenol <=> Undecaprenyl-diphospho-N-acetylmuramoyl-(N-acetylglucosamine)-L-alanyl-gamma-D-glutamyl-L-lysyl-D-alanyl-D-alanine. MurAc(oyl-L-Ala-D-gamma-Glu-L-Lys-D-Ala-D-Ala)-diphospho-undecaprenol + UDP-N-acetyl-alpha-D-glucosamine <=> Undecaprenyl-diphospho-N-acetylmuramoyl-(N-acetylglucosamine)-L-alanyl-gamma-D-glutamyl-L-lysyl-D-alanyl-D-alanine + UDP (R05662, EC 2.4.1.227). Catalysed by UDP-N-acetylglucosamine--N-acetylmuramyl-(pentapeptide) pyrophosphoryl-undecaprenol N-acetylglucosamine transferase: methR_P3140.
* XTP <=> Xanthosine 5'-phosphate. XTP + H2O <=> Xanthosine 5'-phosphate + Diphosphate (R02720, EC 3.6.1.66). Catalysed by XTP/dITP diphosphohydrolase: methR_P2948.
* Pantetheine <=> Pantetheine 4'-phosphate. ATP + Pantetheine <=> ADP + Pantetheine 4'-phosphate (R02971, EC 2.7.1.33). Catalysed by type III pantothenate kinase: methR_P1978.
* UDP-N-acetylmuramoyl-L-alanine <=> UDP-N-acetylmuramate. ATP + UDP-N-acetylmuramate + L-Alanine <=> ADP + Orthophosphate + UDP-N-acetylmuramoyl-L-alanine (R03193, EC 6.3.2.8). Catalysed by UDP-N-acetylmuramate--alanine ligase: methR_P3139.
* 3'-AMP <=> Adenosine. 3'-AMP + H2O <=> Adenosine + Orthophosphate (R01562, EC 3.1.3.6). Catalysed by 5'/3'-nucleotidase: methR_P0643.
* 3'-UMP <=> Uridine. 3'-UMP + H2O <=> Uridine + Orthophosphate (R01877, EC 3.1.3.6). Catalysed by 5'/3'-nucleotidase: methR_P0643.
* Carbamate <=> Carbamoyl phosphate. ATP + Carbamate <=> ADP + Carbamoyl phosphate (R01395, EC 6.3.5.5). Catalysed by carbamoyl-phosphate synthase large subunit: methR_P0466; carbamoyl-phosphate synthase small subunit: methR_P0465.
* L-Selenocysteine <=> L-Alanine + Hydrogen selenide. L-Selenocysteine + Reduced acceptor <=> Hydrogen selenide + L-Alanine + Acceptor (R03599, EC 4.4.1.16). Catalysed by cysteine desulfurase / selenocysteine lyase: methR_P1390.
* Glutaminyl-tRNA <=> L-Glutamine. ATP + L-Glutamine + tRNA(Gln) <=> AMP + Diphosphate + Glutaminyl-tRNA (R03652, EC 6.1.1.18). Catalysed by glutaminyl-tRNA synthetase: methR_P1552.
* Phylloquinone <=> Phylloquinol. Phylloquinone + NADH + H+ <=> Phylloquinol + NAD+ (R03816, EC 1.6.5.2). Catalysed by NAD(P)H dehydrogenase (quinone): methR_P1456.
* Glutaminyl-tRNA <=> L-Glutamyl-tRNA(Gln). Glutaminyl-tRNA + L-Glutamate + Orthophosphate + ADP <=> L-Glutamyl-tRNA(Gln) + L-Glutamine + ATP + H2O (R03905, EC 6.3.5.7). Catalysed by aspartyl-tRNA(Asn)/glutamyl-tRNA(Gln) amidotransferase subunit A: methR_P2690; aspartyl-tRNA(Asn)/glutamyl-tRNA(Gln) amidotransferase subunit B: methR_P2691; aspartyl-tRNA(Asn)/glutamyl-tRNA(Gln) amidotransferase subunit C: methR_P2689.
* 3'-CMP <=> Cytidine. 3'-CMP + H2O <=> Cytidine + Orthophosphate (R02370, EC 3.1.3.6). Catalysed by 5'/3'-nucleotidase: methR_P0643.
* Selenohomocysteine <=> L-Selenomethionine. Selenohomocysteine + 5-Methyltetrahydropteroyltri-L-glutamate <=> L-Selenomethionine + Tetrahydropteroyltri-L-glutamate (R09365, EC 2.1.1.13). Catalysed by 5-methyltetrahydrofolate--homocysteine methyltransferase: methR_P0039.
* L-Selenomethionine <=> Selenomethionyl-tRNA(Met). ATP + L-Selenomethionine + tRNA(Met) <=> AMP + Diphosphate + Selenomethionyl-tRNA(Met) (R04773, EC 6.1.1.10). Catalysed by methionyl-tRNA synthetase: methR_P2878.
* Guanosine 3'-phosphate <=> Guanosine. Guanosine 3'-phosphate + H2O <=> Guanosine + Orthophosphate (R02148, EC 3.1.3.6). Catalysed by 5'/3'-nucleotidase: methR_P0643.
* Ethanol <=> Acetaldehyde. Ethanol + 2 Ferricytochrome c <=> 2 Ferrocytochrome c + Acetaldehyde + 2 H+ (R05198, EC 1.1.2.8). Catalysed by alcohol dehydrogenase (cytochrome c): methR_P2259, methR_P2681.
* Chloroacetaldehyde <=> 2-Chloroethanol. 2-Chloroethanol + 2 Ferricytochrome c <=> Chloroacetaldehyde + 2 Ferrocytochrome c + 2 H+ (R05285, EC 1.1.2.8). Catalysed by alcohol dehydrogenase (cytochrome c): methR_P2259, methR_P2681.
* cis-2-Chloro-4-carboxymethylenebut-2-en-1,4-olide <=> 2-Chloromaleylacetate. cis-2-Chloro-4-carboxymethylenebut-2-en-1,4-olide + H2O <=> 2-Chloromaleylacetate (R05511, EC 3.1.1.45). Catalysed by carboxymethylenebutenolidase: methR_P0893.
* Cobalt-precorrin 3 <=> Cobalt-precorrin 4. Cobalt-precorrin 3 + S-Adenosyl-L-methionine <=> Cobalt-precorrin 4 + S-Adenosyl-L-homocysteine (R05809, EC 2.1.1.131). Catalysed by precorrin-3B C17-methyltransferase / cobalt-factor III methyltransferase: methR_P3543.
* 4-Fluoromuconolactone <=> 2-Maleylacetate. 4-Fluoromuconolactone + H2O <=> 2-Maleylacetate + Hydrofluoric acid (R08121, EC 3.1.1.45). Catalysed by carboxymethylenebutenolidase: methR_P0893.
* Maltose 6'-phosphate <=> Maltose. Maltose 6'-phosphate + H2O <=> Maltose + Orthophosphate (R10486, EC 3.1.3.90). Catalysed by maltose 6'-phosphate phosphatase: methR_P3750.
* (S)-2-Aminobutanoate <=> 2-Oxobutanoate. (S)-2-Aminobutanoate + 2-Oxoglutarate <=> 2-Oxobutanoate + L-Glutamate (R10991, EC 2.6.1.42). Catalysed by branched-chain amino acid aminotransferase: methR_P3744.
* (S)-2-Aminobutanoate <=> gamma-L-Glutamyl-L-2-aminobutyrate. ATP + L-Glutamate + (S)-2-Aminobutanoate <=> ADP + Orthophosphate + gamma-L-Glutamyl-L-2-aminobutyrate (R10993, EC 6.3.2.2). Catalysed by glutamate---cysteine ligase: methR_P1532.
* gamma-L-Glutamyl-L-2-aminobutyrate <=> Ophthalmate. ATP + gamma-L-Glutamyl-L-2-aminobutyrate + Glycine <=> ADP + Orthophosphate + Ophthalmate (R10994, EC 6.3.2.3). Catalysed by glutathione synthase: methR_P3425.
* Acyl-[acyl-carrier protein] <=> Acyl phosphate. Acyl-[acyl-carrier protein] + Orthophosphate <=> Acyl phosphate + Acyl-carrier protein (R12240, EC 2.3.1.274). Catalysed by phosphate acyltransferase: methR_P2511.
* Acyl-[acyl-carrier protein] + Malonyl-[acyl-carrier protein] <=> 3-Oxoacyl-[acyl-carrier protein] + CO2 + Acyl-carrier protein (R02768, EC 2.3.1.179, 2.3.1.41). Catalysed by 3-oxoacyl-[acyl-carrier-protein] synthase I: methR_P1620, methR_P2553, methR_P3559; 3-oxoacyl-[acyl-carrier-protein] synthase II: methR_P2506.

Other genes on the map
* methR_P0762: ubiquinol-cytochrome c reductase iron-sulfur subunit [K00411; EC 7.1.1.8]
* methR_P0761: ubiquinol-cytochrome c reductase cytochrome b subunit [K00412]
* methR_P0760: ubiquinol-cytochrome c reductase cytochrome c1 subunit [K00413]
* methR_P1239: H+-transporting ATPase [K01535; EC 7.1.2.1]
* methR_P0052: F-type H+-transporting ATPase subunit a [K02108]
* methR_P0054: F-type H+-transporting ATPase subunit b [K02109]
* methR_P0053: F-type H+-transporting ATPase subunit c [K02110]
* methR_P0056: F-type H+-transporting ATPase subunit alpha [K02111; EC 7.1.2.2, 7.2.2.1]
* methR_P0058: F-type H+-transporting ATPase subunit beta [K02112; EC 7.1.2.2, 7.2.2.1]
* methR_P0055: F-type H+-transporting ATPase subunit delta [K02113]
* methR_P0059: F-type H+-transporting ATPase subunit epsilon [K02114]
* methR_P0057: F-type H+-transporting ATPase subunit gamma [K02115]
* methR_P2372: V/A-type H+/Na+-transporting ATPase subunit A [K02117; EC 7.1.2.2, 7.2.2.1]
* methR_P2443: V/A-type H+/Na+-transporting ATPase subunit B [K02118]
* methR_P2442: V/A-type H+/Na+-transporting ATPase subunit D [K02120]
* methR_P2374: V/A-type H+/Na+-transporting ATPase subunit E [K02121]
* methR_P2441: V/A-type H+/Na+-transporting ATPase subunit I [K02123]
* methR_P2440: V/A-type H+/Na+-transporting ATPase subunit K [K02124]
* methR_P0672: cytochrome c oxidase assembly protein subunit 11 [K02258]
* methR_P0671: cytochrome c oxidase subunit I [K02274; EC 7.1.1.9]
* methR_P2047: cytochrome c oxidase subunit I [K02274; EC 7.1.1.9]
* methR_P0670: cytochrome c oxidase subunit II [K02275; EC 7.1.1.9]
* methR_P2048: cytochrome c oxidase subunit II [K02275; EC 7.1.1.9]
* methR_P0673: cytochrome c oxidase subunit III [K02276; EC 7.1.1.9]
* methR_P3637: heptosyltransferase II [K02843; EC 2.4.99.24]
* methR_P3730: O-antigen ligase [K02847; EC 2.4.99.26]
* methR_P3146: cell division protein FtsI [K03587; EC 3.4.16.4]
* methR_P2666: penicillin-binding protein 1B [K05365; EC 2.4.99.28, 3.4.16.4]
* methR_P0099: penicillin-binding protein 1A [K05366; EC 2.4.99.28, 3.4.16.4]
* methR_P1921: penicillin-binding protein 1C [K05367; EC 2.4.99.28]
* methR_P2685: penicillin-binding protein 2 [K05515; EC 3.4.16.4]
* methR_P2898: serine-type D-Ala-D-Ala carboxypeptidase [K07258; EC 3.4.16.4]
* methR_P2296: enediyne biosynthesis protein E3 [K21161]
* methR_P2297: enediyne biosynthesis protein E4 [K21162]
* methR_P2298: enediyne biosynthesis protein E5 [K21163]

Modules complete in this genome
* Valine/isoleucine biosynthesis, pyruvate => valine / 2-oxobutanoate => isoleucine (M00019)
* Serine biosynthesis, glycerate-3P => serine (M00020)
* Cysteine biosynthesis, serine => cysteine (M00021)
* Shikimate pathway, phosphoenolpyruvate + erythrose-4P => chorismate (M00022)
* Tryptophan biosynthesis, chorismate => tryptophan (M00023)
* Histidine biosynthesis, PRPP => histidine (M00026)
* Ornithine biosynthesis, glutamate => ornithine (M00028)
* De novo purine biosynthesis, PRPP + glutamine => IMP (M00048)
* Adenine ribonucleotide biosynthesis, IMP => ADP,ATP (M00049)
* Guanine ribonucleotide biosynthesis, IMP => GDP,GTP (M00050)
* Pyrimidine ribonucleotide biosynthesis, UMP => UDP/UTP,CDP/CTP (M00052)
* beta-Oxidation, acyl-CoA synthesis (M00086)
* CMP-KDO biosynthesis, ribulose-5P => CMP-KDO (M00063)
* ADP-LDmanHep biosynthesis, sedoheptulose-7P => ADP-LDmanHep (M00064)
* C1-unit interconversion, prokaryotes (M00140)
* Succinate dehydrogenase, prokaryotes (M00149)
* Citrate cycle, first carbon oxidation, oxaloacetate => 2-oxoglutarate (M00010)
* Citrate cycle, second carbon oxidation, 2-oxoglutarate => oxaloacetate (M00011)
* Glycolysis, core module involving three-carbon compounds (M00002)
* Pentose phosphate pathway (Pentose phosphate cycle) (M00004)
* PRPP biosynthesis, ribose-5P => PRPP (M00005)
* Pentose phosphate pathway, oxidative phase, glucose-6P => ribulose-5P (M00006)
* NAD biosynthesis, aspartate => quinolinate => NAD (M00115)
* Ubiquinone biosynthesis, prokaryotes, chorismate (+ polyprenyl-PP) => ubiquinol (M00117)
* Glutathione biosynthesis, glutamate => glutathione (M00118)
* Pentose phosphate pathway, non-oxidative phase, fructose-6P => ribose-5P (M00007)
* Entner-Doudoroff pathway, glucose-6P => glyceraldehyde-3P + pyruvate (M00008)
* Citrate cycle (TCA cycle, Krebs cycle) (M00009)
* Proline biosynthesis, glutamate => proline (M00015)
* Lysine biosynthesis, succinyl-DAP pathway, aspartate => lysine (M00016)
* Threonine biosynthesis, aspartate => homoserine => threonine (M00018)
* Coenzyme A biosynthesis, pantothenate => CoA (M00120)
* Heme biosynthesis, plants and bacteria, glutamate => heme (M00121)
* Cobalamin biosynthesis, cobyrinate a,c-diamide => cobalamin (M00122)
* Biotin biosynthesis, pimeloyl-ACP/CoA => biotin (M00123)
* Assimilatory sulfate reduction, sulfate => H2S (M00176)
* Cytochrome bc1 complex respiratory unit (M00151)
* Cytochrome c oxidase, prokaryotes (M00155)
* UDP-Glc biosynthesis, Glc => UDP-Glc (M00549)
* Glycine cleavage system (M00621)
* Dissimilatory nitrate reduction, nitrate => ammonia (M00530)
* Isoleucine biosynthesis, threonine => 2-oxobutanoate => isoleucine (M00570)
* Pimeloyl-ACP biosynthesis, BioC-BioH pathway, malonyl-ACP => pimeloyl-ACP (M00572)
* F-type ATPase, prokaryotes and chloroplasts (M00157)
* Phosphate acetyltransferase-acetate kinase pathway, acetyl-CoA => acetate (M00579)
* Pentose phosphate pathway, archaea, fructose-6P => ribose-5P (M00580)
* Leucine biosynthesis, 2-oxoisovalerate => 2-oxoisocaproate (M00432)
* Methane oxidation, methanotroph, methane => formaldehyde (M00174)
* Fatty acid biosynthesis, initiation (M00082)
* Fatty acid biosynthesis, elongation (M00083)
* Pyruvate oxidation, pyruvate => acetyl-CoA (M00307)
* Phosphatidylethanolamine (PE) biosynthesis, PA => PS => PE (M00093)
* Arginine biosynthesis, ornithine => arginine (M00844)
* Siroheme biosynthesis, glutamyl-tRNA => siroheme (M00846)
* dTDP-L-Rha biosynthesis, Glc-1P => dTDP-L-Rha (M00793)
* Glycogen biosynthesis, glucose-1P => glycogen/starch (M00854)
* Lipoic acid biosynthesis, plants and bacteria, octanoyl-ACP => dihydrolipoyl-E2/H (M00881)
* Molybdenum cofactor biosynthesis, GTP => molybdenum cofactor (M00880)
* UDP-GlcNAc biosynthesis, prokaryotes, Fru-6P => UDP-GlcNAc (M00909)
* UDP-MurNAc biosynthesis, Fru-6P => UDP-MurNAc (M00995)
* GDP-DDmanHep biosynthesis, sedoheptulose-7P => GDP-DDmanHep (M01028)
* PreQ1 biosynthesis, GTP => 7-Aminomethyl-7-deazaguanine (M00988)
* UDP-GlcA/GalA biosynthesis, UDP-Glc => UDP-GlcA => UDP-GalA (M00999)
* UDP-ManNAcA biosynthesis, UDP-GlcNAc => UDP-ManNAcA (M01014)
* UDP-MurNAc biosynthesis, anhMurNAc => UDP-MurNAc (M00996)
